Metabolic pathways - Bacillus glycinifermentans (part 2 of 8)
KEGG pathway bgy01100
Organism: Bacillus glycinifermentans (Prokaryotes > Bacteria > Bacilli > Bacillus)
The steps and any description are KEGG's general ones. This genome's genes are matched to them by orthology.

## Glycolysis (Embden-Meyerhof pathway), glucose => pyruvate (module M00001, complete in this genome)
(8) 3-Phospho-D-glycerate <=> 2-Phospho-D-glycerate. 2-Phospho-D-glycerate <=> 3-Phospho-D-glycerate (R01518, EC 5.4.2.12). Catalysed by 2,3-bisphosphoglycerate-independent phosphoglycerate mutase: gpmI (BGLY_4047).
(9) 2-Phospho-D-glycerate <=> Phosphoenolpyruvate. 2-Phospho-D-glycerate <=> Phosphoenolpyruvate + H2O (R00658, EC 4.2.1.11). Catalysed by enolase 1/2/3: eno (BGLY_4046).
(10) Phosphoenolpyruvate <=> Pyruvate. ATP + Pyruvate <=> ADP + Phosphoenolpyruvate (R00200, EC 2.7.1.40). Catalysed by pyruvate kinase: pyk (BGLY_3453).

## Histidine biosynthesis, PRPP => histidine (module M00026, complete in this genome)
(1) 5-Phospho-alpha-D-ribose 1-diphosphate <=> 1-(5-Phospho-D-ribosyl)-ATP. 1-(5-Phospho-D-ribosyl)-ATP + Diphosphate <=> ATP + 5-Phospho-alpha-D-ribose 1-diphosphate (R01071, EC 2.4.2.17). Catalysed by ATP phosphoribosyltransferase: hisG (BGLY_4135); ATP phosphoribosyltransferase regulatory subunit: hisZ (BGLY_4136).
(2) 1-(5-Phospho-D-ribosyl)-ATP <=> Phosphoribosyl-AMP. 1-(5-Phospho-D-ribosyl)-ATP + H2O <=> Phosphoribosyl-AMP + Diphosphate (R04035, EC 3.6.1.31). Catalysed by phosphoribosyl-AMP cyclohydrolase / phosphoribosyl-ATP pyrophosphohydrolase: hisI (BGLY_4129).
(3) Phosphoribosyl-AMP <=> 5-(5-Phospho-D-ribosylaminoformimino)-1-(5-phosphoribosyl)-imidazole-4-carboxamide. Phosphoribosyl-AMP + H2O <=> 5-(5-Phospho-D-ribosylaminoformimino)-1-(5-phosphoribosyl)-imidazole-4-carboxamide (R04037, EC 3.5.4.19). Catalysed by phosphoribosyl-AMP cyclohydrolase / phosphoribosyl-ATP pyrophosphohydrolase: hisI.
(4) 5-(5-Phospho-D-ribosylaminoformimino)-1-(5-phosphoribosyl)-imidazole-4-carboxamide <=> N-(5'-Phospho-D-1'-ribulosylformimino)-5-amino-1-(5''-phospho-D-ribosyl)-4-imidazolecarboxamide (R04640, EC 5.3.1.16). Catalysed by phosphoribosylformimino-5-aminoimidazole carboxamide ribotide isomerase: hisA (BGLY_4131).
(5) N-(5'-Phospho-D-1'-ribulosylformimino)-5-amino-1-(5''-phospho-D-ribosyl)-4-imidazolecarboxamide <=> D-erythro-1-(Imidazol-4-yl)glycerol 3-phosphate. N-(5'-Phospho-D-1'-ribulosylformimino)-5-amino-1-(5''-phospho-D-ribosyl)-4-imidazolecarboxamide + L-Glutamine <=> D-erythro-1-(Imidazol-4-yl)glycerol 3-phosphate + 1-(5'-Phosphoribosyl)-5-amino-4-imidazolecarboxamide + L-Glutamate (R04558, EC 4.3.2.10). Catalysed by imidazole glycerol-phosphate synthase subunit HisF: hisF (BGLY_4130); imidazole glycerol-phosphate synthase subunit HisH: hisH (BGLY_4132).
(6) D-erythro-1-(Imidazol-4-yl)glycerol 3-phosphate <=> 3-(Imidazol-4-yl)-2-oxopropyl phosphate. D-erythro-1-(Imidazol-4-yl)glycerol 3-phosphate <=> 3-(Imidazol-4-yl)-2-oxopropyl phosphate + H2O (R03457, EC 4.2.1.19). Catalysed by imidazoleglycerol-phosphate dehydratase: hisB (BGLY_4133).
(7) 3-(Imidazol-4-yl)-2-oxopropyl phosphate <=> L-Histidinol phosphate. L-Histidinol phosphate + 2-Oxoglutarate <=> 3-(Imidazol-4-yl)-2-oxopropyl phosphate + L-Glutamate (R03243, EC 2.6.1.9). Catalysed by histidinol-phosphate aminotransferase: hisC (BGLY_2672).
(8) L-Histidinol phosphate <=> L-Histidinol. L-Histidinol phosphate + H2O <=> L-Histidinol + Orthophosphate (R03013, EC 3.1.3.15). Catalysed by histidinol-phosphatase (PHP family): BGLY_3491.
(9) L-Histidinol <=> L-Histidinal. L-Histidinol + NAD+ <=> L-Histidinal + NADH + H+ (R03012, EC 1.1.1.23). Catalysed by histidinol dehydrogenase: hisD (BGLY_4134).
(10) L-Histidinal <=> L-Histidine. L-Histidinal + H2O + NAD+ <=> L-Histidine + NADH + H+ (R01163, EC 1.1.1.23). Catalysed by histidinol dehydrogenase: hisD.

## Lysine biosynthesis, acetyl-DAP pathway, aspartate => lysine (module M00525, complete in this genome)
(1) L-Aspartate <=> 4-Phospho-L-aspartate. ATP + L-Aspartate <=> ADP + 4-Phospho-L-aspartate (R00480, EC 2.7.2.4). Catalysed by aspartate kinase: yclM (BGLY_0477), dapG (BGLY_2095), lysC (BGLY_3382).
(2) 4-Phospho-L-aspartate <=> L-Aspartate 4-semialdehyde. L-Aspartate 4-semialdehyde + Orthophosphate + NADP+ <=> 4-Phospho-L-aspartate + NADPH + H+ (R02291, EC 1.2.1.11). Catalysed by aspartate-semialdehyde dehydrogenase: asd (BGLY_2094).
(3) L-Aspartate 4-semialdehyde <=> (2S,4S)-4-Hydroxy-2,3,4,5-tetrahydrodipicolinate. L-Aspartate 4-semialdehyde + Pyruvate <=> (2S,4S)-4-Hydroxy-2,3,4,5-tetrahydrodipicolinate + H2O (R10147, EC 4.3.3.7). Catalysed by 4-hydroxy-tetrahydrodipicolinate synthase: dapA (BGLY_2096), BGLY_4096.
(4) (2S,4S)-4-Hydroxy-2,3,4,5-tetrahydrodipicolinate <=> 2,3,4,5-Tetrahydrodipicolinate. 2,3,4,5-Tetrahydrodipicolinate + NAD+ + H2O <=> (2S,4S)-4-Hydroxy-2,3,4,5-tetrahydrodipicolinate + NADH + H+ (R04198, EC 1.17.1.8). Catalysed by 4-hydroxy-tetrahydrodipicolinate reductase: dapB (BGLY_2658). Alternatively: 2,3,4,5-Tetrahydrodipicolinate + NADP+ + H2O <=> (2S,4S)-4-Hydroxy-2,3,4,5-tetrahydrodipicolinate + NADPH + H+ (R04199, EC 1.17.1.8). Catalysed by 4-hydroxy-tetrahydrodipicolinate reductase: dapB.
(5) 2,3,4,5-Tetrahydrodipicolinate <=> N-Acetyl-L-2-amino-6-oxopimelate. 2,3,4,5-Tetrahydrodipicolinate + Acetyl-CoA + H2O <=> N-Acetyl-L-2-amino-6-oxopimelate + CoA (R04364, EC 2.3.1.89). Catalysed by tetrahydrodipicolinate N-acetyltransferase: dapH (BGLY_1625).
(6) N-Acetyl-L-2-amino-6-oxopimelate <=> N6-Acetyl-LL-2,6-diaminoheptanedioate. N6-Acetyl-LL-2,6-diaminoheptanedioate + 2-Oxoglutarate <=> N-Acetyl-L-2-amino-6-oxopimelate + L-Glutamate (R04467, EC 2.6.1.-). Catalysed by aminotransferase: patA (BGLY_1604).
(7) N6-Acetyl-LL-2,6-diaminoheptanedioate <=> LL-2,6-Diaminoheptanedioate. N6-Acetyl-LL-2,6-diaminoheptanedioate + H2O <=> Acetate + LL-2,6-Diaminoheptanedioate (R02733, EC 3.5.1.47). Catalysed by N-acetyldiaminopimelate deacetylase: BGLY_1626.
(8) LL-2,6-Diaminoheptanedioate <=> meso-2,6-Diaminoheptanedioate (R02735, EC 5.1.1.7). Catalysed by diaminopimelate epimerase: dapF (BGLY_3782).
(9) meso-2,6-Diaminoheptanedioate <=> L-Lysine. meso-2,6-Diaminoheptanedioate <=> L-Lysine + CO2 (R00451, EC 4.1.1.20). Catalysed by diaminopimelate decarboxylase: lysA (BGLY_2751).

## Methionine biosynthesis, aspartate => homoserine => methionine (module M00017, complete in this genome)
(1) L-Aspartate <=> 4-Phospho-L-aspartate. Reaction R00480 (yclM, dapG, lysC), as in step 1 of module M00525.
(2) 4-Phospho-L-aspartate <=> L-Aspartate 4-semialdehyde. Reaction R02291 (asd), as in step 2 of module M00525.
(3) L-Aspartate 4-semialdehyde <=> L-Homoserine. L-Homoserine + NAD+ <=> L-Aspartate 4-semialdehyde + NADH + H+ (R01773, EC 1.1.1.3). Catalysed by homoserine dehydrogenase: hom (BGLY_3795). Alternatively: L-Homoserine + NADP+ <=> L-Aspartate 4-semialdehyde + NADPH + H+ (R01775, EC 1.1.1.3). Catalysed by homoserine dehydrogenase: hom.
(4) L-Homoserine <=> O-Succinyl-L-homoserine. Succinyl-CoA + L-Homoserine <=> CoA + O-Succinyl-L-homoserine (R01777, EC 2.3.1.46). Catalysed by homoserine O-succinyltransferase/O-acetyltransferase: metA (BGLY_2583).
(5) O-Succinyl-L-homoserine <=> L-Cystathionine. O-Succinyl-L-homoserine + L-Cysteine <=> L-Cystathionine + Succinate (R03260, EC 2.5.1.48). Catalysed by cystathionine gamma-synthase: metI (BGLY_1307).
(6) From the product of step 3: L-Homoserine <=> O-Phospho-L-homoserine. ATP + L-Homoserine <=> ADP + O-Phospho-L-homoserine (R01771, EC 2.7.1.39). Catalysed by homoserine kinase: thrB (BGLY_3793).
(7) O-Phospho-L-homoserine <=> L-Cystathionine. Reaction R13363. No gene is listed for this step.
(8) L-Cystathionine <=> L-Homocysteine. L-Cystathionine + H2O <=> L-Homocysteine + Ammonia + Pyruvate (R01286, EC 4.4.1.13). Catalysed by cysteine-S-conjugate beta-lyase: metC (BGLY_1308); cysteine-S-conjugate beta-lyase: patB (BGLY_3711).
(9) L-Homocysteine <=> L-Methionine. 5-Methyltetrahydrofolate + L-Homocysteine <=> Tetrahydrofolate + L-Methionine (R00946, EC 2.1.1.13). Catalysed by 5-methyltetrahydrofolate--homocysteine methyltransferase: metH (BGLY_1221); methionine synthase / methylenetetrahydrofolate reductase (NADH): yitJ (BGLY_1222). Alternatively: 5-Methyltetrahydropteroyltri-L-glutamate + L-Homocysteine <=> Tetrahydropteroyltri-L-glutamate + L-Methionine (R04405, EC 2.1.1.14). Catalysed by 5-methyltetrahydropteroyltriglutamate--homocysteine methyltransferase: metE (BGLY_1416).

## Riboflavin biosynthesis, plants and bacteria, GTP => riboflavin/FMN/FAD (module M00125, complete in this genome)
(1) GTP <=> 2,5-Diamino-6-(5-phospho-D-ribosylamino)pyrimidin-4(3H)-one. GTP + 4 H2O <=> Formate + 2,5-Diamino-6-(5-phospho-D-ribosylamino)pyrimidin-4(3H)-one + 2 Orthophosphate (R00425, EC 3.5.4.25). Catalysed by 3,4-dihydroxy 2-butanone 4-phosphate synthase / GTP cyclohydrolase II: ribBA (BGLY_2736).
(2) 2,5-Diamino-6-(5-phospho-D-ribosylamino)pyrimidin-4(3H)-one <=> 5-Amino-6-(5'-phosphoribosylamino)uracil. 2,5-Diamino-6-(5-phospho-D-ribosylamino)pyrimidin-4(3H)-one + H2O <=> 5-Amino-6-(5'-phosphoribosylamino)uracil + Ammonia (R03459, EC 3.5.4.26). Catalysed by diaminohydroxyphosphoribosylaminopyrimidine deaminase / 5-amino-6-(5-phosphoribosylamino)uracil reductase: ribD (BGLY_2738).
(3) 5-Amino-6-(5'-phosphoribosylamino)uracil <=> 5-Amino-6-(5'-phospho-D-ribitylamino)uracil. 5-Amino-6-(5'-phospho-D-ribitylamino)uracil + NADP+ <=> 5-Amino-6-(5'-phosphoribosylamino)uracil + NADPH + H+ (R03458, EC 1.1.1.193). Catalysed by diaminohydroxyphosphoribosylaminopyrimidine deaminase / 5-amino-6-(5-phosphoribosylamino)uracil reductase: ribD.
(4) 5-Amino-6-(5'-phospho-D-ribitylamino)uracil <=> 5-Amino-6-(1-D-ribitylamino)uracil. 5-Amino-6-(5'-phospho-D-ribitylamino)uracil + H2O <=> 5-Amino-6-(1-D-ribitylamino)uracil + Orthophosphate (R07280, EC 3.1.3.104). Catalysed by 5-amino-6-(5-phospho-D-ribitylamino)uracil phosphatase: ycsE (BGLY_0509), yitU (BGLY_1231), ywtE (BGLY_4233).
(5) New starting compound: D-Ribulose 5-phosphate <=> L-3,4-Dihydroxybutan-2-one 4-phosphate. D-Ribulose 5-phosphate <=> L-3,4-Dihydroxybutan-2-one 4-phosphate + Formate (R07281, EC 4.1.99.12). Catalysed by 3,4-dihydroxy 2-butanone 4-phosphate synthase / GTP cyclohydrolase II: ribBA.
(6) 5-Amino-6-(1-D-ribitylamino)uracil + L-3,4-Dihydroxybutan-2-one 4-phosphate <=> 6,7-Dimethyl-8-(D-ribityl)lumazine. 5-Amino-6-(1-D-ribitylamino)uracil + L-3,4-Dihydroxybutan-2-one 4-phosphate <=> 6,7-Dimethyl-8-(D-ribityl)lumazine + 2 H2O + Orthophosphate (R04457, EC 2.5.1.78). Catalysed by 6,7-dimethyl-8-ribityllumazine synthase: ribH (BGLY_2735).
(7) 6,7-Dimethyl-8-(D-ribityl)lumazine <=> Riboflavin. 2 6,7-Dimethyl-8-(D-ribityl)lumazine <=> Riboflavin + 5-Amino-6-(1-D-ribitylamino)uracil (R00066, EC 2.5.1.9). Catalysed by riboflavin synthase: ribE (BGLY_2737).
(8) Riboflavin <=> FMN. ATP + Riboflavin <=> ADP + FMN (R00549, EC 2.7.1.26). Catalysed by riboflavin kinase / FMN adenylyltransferase: ribC (BGLY_1886).
(9) FMN <=> FAD. ATP + FMN <=> Diphosphate + FAD (R00161, EC 2.7.7.2). Catalysed by riboflavin kinase / FMN adenylyltransferase: ribC.

## Gluconeogenesis, oxaloacetate => fructose-6P (module M00003, complete in this genome)
(1) Oxaloacetate <=> Phosphoenolpyruvate. ATP + Oxaloacetate <=> ADP + Phosphoenolpyruvate + CO2 (R00341, EC 4.1.1.49). Catalysed by phosphoenolpyruvate carboxykinase (ATP): pckA (BGLY_3605).
(2) Phosphoenolpyruvate <=> 2-Phospho-D-glycerate. Reaction R00658 (eno), as in step 9 of module M00001.
(3) 2-Phospho-D-glycerate <=> 3-Phospho-D-glycerate. Reaction R01518 (gpmI), as in step 8 of module M00001.
(4) 3-Phospho-D-glycerate <=> 3-Phospho-D-glyceroyl phosphate. Reaction R01512 (pgk), as in step 7 of module M00001.
(5) 3-Phospho-D-glyceroyl phosphate <=> D-Glyceraldehyde 3-phosphate. Reaction R01061 (gapA, gapB), as in step 6 of module M00001. Alternatively: Reaction R01063 (gapB), as in step 6 of module M00001.
(6) D-Glyceraldehyde 3-phosphate <=> Glycerone phosphate. Reaction R01015 (tpiA), as in step 5 of module M00001.
(7) Glycerone phosphate + D-Glyceraldehyde 3-phosphate <=> D-Fructose 1,6-bisphosphate. Reaction R01068 (fbaA), as in step 4 of module M00001.
(8) D-Fructose 1,6-bisphosphate <=> D-Fructose 6-phosphate. D-Fructose 1,6-bisphosphate + H2O <=> D-Fructose 6-phosphate + Orthophosphate (R00762, EC 3.1.3.11). Catalysed by fructose-1,6-bisphosphatase II: glpX (BGLY_4361).

## Menaquinone biosynthesis, chorismate (+ polyprenyl-PP) => menaquinol (module M00116, complete in this genome)
(1) Chorismate <=> Isochorismate (R01717, EC 5.4.4.2). Catalysed by isochorismate synthase: dhbC (BGLY_4308); menaquinone-specific isochorismate synthase: BGLY_3640.
(2) Isochorismate <=> 2-Succinyl-5-enolpyruvyl-6-hydroxy-3-cyclohexene-1-carboxylate. Isochorismate + 2-Oxoglutarate <=> 2-Succinyl-5-enolpyruvyl-6-hydroxy-3-cyclohexene-1-carboxylate + CO2 (R08165, EC 2.2.1.9). Catalysed by 2-succinyl-5-enolpyruvyl-6-hydroxy-3-cyclohexene-1-carboxylate synthase: menD (BGLY_3639).
(3) 2-Succinyl-5-enolpyruvyl-6-hydroxy-3-cyclohexene-1-carboxylate <=> (1R,6R)-6-Hydroxy-2-succinylcyclohexa-2,4-diene-1-carboxylate. 2-Succinyl-5-enolpyruvyl-6-hydroxy-3-cyclohexene-1-carboxylate <=> (1R,6R)-6-Hydroxy-2-succinylcyclohexa-2,4-diene-1-carboxylate + Pyruvate (R08166, EC 4.2.99.20). Catalysed by 2-succinyl-6-hydroxy-2,4-cyclohexadiene-1-carboxylate synthase: BGLY_3638.
(4) (1R,6R)-6-Hydroxy-2-succinylcyclohexa-2,4-diene-1-carboxylate <=> 2-Succinylbenzoate. 2-Succinylbenzoate + H2O <=> (1R,6R)-6-Hydroxy-2-succinylcyclohexa-2,4-diene-1-carboxylate (R04031, EC 4.2.1.113). Catalysed by o-succinylbenzoate synthase: menC (BGLY_3635).
(5) 2-Succinylbenzoate <=> 2-Succinylbenzoyl-CoA. ATP + 2-Succinylbenzoate + CoA <=> AMP + Diphosphate + 2-Succinylbenzoyl-CoA (R04030, EC 6.2.1.26). Catalysed by o-succinylbenzoate---CoA ligase: menE (BGLY_3636).
(6) 2-Succinylbenzoyl-CoA <=> 1,4-Dihydroxy-2-naphthoyl-CoA. 2-Succinylbenzoyl-CoA <=> 1,4-Dihydroxy-2-naphthoyl-CoA + H2O (R07263, EC 4.1.3.36). Catalysed by naphthoate synthase: menB (BGLY_3637).
(7) 1,4-Dihydroxy-2-naphthoyl-CoA <=> 1,4-Dihydroxy-2-naphthoate. 1,4-Dihydroxy-2-naphthoyl-CoA + H2O <=> 1,4-Dihydroxy-2-naphthoate + CoA (R07262, EC 3.1.2.28). Catalysed by 1,4-dihydroxy-2-naphthoyl-CoA hydrolase: BGLY_3739.
(8) 1,4-Dihydroxy-2-naphthoate + all-trans-Polyprenyl diphosphate <=> Demethylmenaquinol. all-trans-Polyprenyl diphosphate + 1,4-Dihydroxy-2-naphthoate <=> Demethylmenaquinol + Diphosphate + CO2 (R10757, EC 2.5.1.74). Catalysed by 1,4-dihydroxy-2-naphthoate polyprenyltransferase: menA (BGLY_3641).
(9) Demethylmenaquinol <=> Menaquinol. Demethylmenaquinol + S-Adenosyl-L-methionine <=> Menaquinol + S-Adenosyl-L-homocysteine (R09736, EC 2.1.1.163). Catalysed by demethylmenaquinone methyltransferase / 2-methoxy-6-polyprenyl-1,4-benzoquinol methylase: menG (BGLY_2685).

## C5 isoprenoid biosynthesis, non-mevalonate pathway (module M00096, complete in this genome)
(1) D-Glyceraldehyde 3-phosphate + Pyruvate <=> 1-Deoxy-D-xylulose 5-phosphate. Pyruvate + D-Glyceraldehyde 3-phosphate <=> 1-Deoxy-D-xylulose 5-phosphate + CO2 (R05636, EC 2.2.1.7). Catalysed by 1-deoxy-D-xylulose-5-phosphate synthase: dxs (BGLY_2875).
(2) 1-Deoxy-D-xylulose 5-phosphate <=> 2-C-Methyl-D-erythritol 4-phosphate. 2-C-Methyl-D-erythritol 4-phosphate + NADP+ <=> 1-Deoxy-D-xylulose 5-phosphate + NADPH + H+ (R05688, EC 1.1.1.267). Catalysed by 1-deoxy-D-xylulose-5-phosphate reductoisomerase: dxr (BGLY_1870).
(3) 2-C-Methyl-D-erythritol 4-phosphate <=> 4-(Cytidine 5'-diphospho)-2-C-methyl-D-erythritol. 2-C-Methyl-D-erythritol 4-phosphate + CTP <=> 4-(Cytidine 5'-diphospho)-2-C-methyl-D-erythritol + Diphosphate (R05633, EC 2.7.7.60). Catalysed by 2-C-methyl-D-erythritol 4-phosphate cytidylyltransferase: ispD (BGLY_0098).
(4) 4-(Cytidine 5'-diphospho)-2-C-methyl-D-erythritol <=> 2-Phospho-4-(cytidine 5'-diphospho)-2-C-methyl-D-erythritol. 4-(Cytidine 5'-diphospho)-2-C-methyl-D-erythritol + ATP <=> 2-Phospho-4-(cytidine 5'-diphospho)-2-C-methyl-D-erythritol + ADP (R05634, EC 2.7.1.148). Catalysed by 4-diphosphocytidyl-2-C-methyl-D-erythritol kinase: ispE (BGLY_0053).
(5) 2-Phospho-4-(cytidine 5'-diphospho)-2-C-methyl-D-erythritol <=> 2-C-Methyl-D-erythritol 2,4-cyclodiphosphate. 2-Phospho-4-(cytidine 5'-diphospho)-2-C-methyl-D-erythritol <=> 2-C-Methyl-D-erythritol 2,4-cyclodiphosphate + CMP (R05637, EC 4.6.1.12). Catalysed by 2-C-methyl-D-erythritol 2,4-cyclodiphosphate synthase: ispF (BGLY_0099).
(6) 2-C-Methyl-D-erythritol 2,4-cyclodiphosphate <=> 1-Hydroxy-2-methyl-2-butenyl 4-diphosphate. 2-C-Methyl-D-erythritol 2,4-cyclodiphosphate + 2 Reduced ferredoxin <=> 1-Hydroxy-2-methyl-2-butenyl 4-diphosphate + H2O + 2 Oxidized ferredoxin (R08689, EC 1.17.7.1). Catalysed by (E)-4-hydroxy-3-methylbut-2-enyl-diphosphate synthase: ispG (BGLY_2957). Alternatively: 1-Hydroxy-2-methyl-2-butenyl 4-diphosphate + H2O + Oxidized flavodoxin <=> 2-C-Methyl-D-erythritol 2,4-cyclodiphosphate + Reduced flavodoxin (R10859, EC 1.17.7.3). Catalysed by (E)-4-hydroxy-3-methylbut-2-enyl-diphosphate synthase: ispG.
(7) 1-Hydroxy-2-methyl-2-butenyl 4-diphosphate <=> Isopentenyl diphosphate. 1-Hydroxy-2-methyl-2-butenyl 4-diphosphate + 2 Reduced ferredoxin + 2 H+ <=> Isopentenyl diphosphate + 2 Oxidized ferredoxin + H2O (R05884, EC 1.17.7.4). Catalysed by 4-hydroxy-3-methylbut-2-en-1-yl diphosphate reductase: ispH (BGLY_2968).
(8) Isopentenyl diphosphate <=> Dimethylallyl diphosphate (R01123, EC 5.3.3.2). Catalysed by isopentenyl-diphosphate Delta-isomerase: BGLY_2698.

## Heme biosynthesis, bacteria, glutamyl-tRNA => coproporphyrin III => heme (module M00926, complete in this genome)
(1) L-Glutamyl-tRNA(Glu) <=> (S)-4-Amino-5-oxopentanoate. L-Glutamyl-tRNA(Glu) + NADPH + H+ <=> (S)-4-Amino-5-oxopentanoate + tRNA(Glu) + NADP+ (R04109, EC 1.2.1.70). Catalysed by glutamyl-tRNA reductase: hemA (BGLY_3275).
(2) (S)-4-Amino-5-oxopentanoate <=> 5-Aminolevulinate. 5-Aminolevulinate <=> (S)-4-Amino-5-oxopentanoate (R02272, EC 5.4.3.8). Catalysed by glutamate-1-semialdehyde 2,1-aminomutase: hemL1 (BGLY_0922), hemL2 (BGLY_3270).
(3) 5-Aminolevulinate <=> Porphobilinogen. 2 5-Aminolevulinate <=> Porphobilinogen + 2 H2O (R00036, EC 4.2.1.24). Catalysed by porphobilinogen synthase: hemB (BGLY_3271).
(4) Porphobilinogen <=> Hydroxymethylbilane. 4 Porphobilinogen + H2O <=> Hydroxymethylbilane + 4 Ammonia (R00084, EC 2.5.1.61). Catalysed by hydroxymethylbilane synthase: hemC (BGLY_3273).
(5) Hydroxymethylbilane <=> Uroporphyrinogen III. Hydroxymethylbilane <=> Uroporphyrinogen III + H2O (R03165, EC 4.2.1.75). Catalysed by uroporphyrinogen-III synthase: hemD (BGLY_3158), BGLY_3272; uroporphyrinogen III methyltransferase / synthase: BGLY_0501.
(6) Uroporphyrinogen III <=> Coproporphyrinogen III. Uroporphyrinogen III <=> Coproporphyrinogen III + 4 CO2 (R03197, EC 4.1.1.37). Catalysed by uroporphyrinogen decarboxylase: hemE (BGLY_1126).
(7) Coproporphyrinogen III <=> Coproporphyrin III. Coproporphyrinogen III + 3 Oxygen <=> Coproporphyrin III + 3 Hydrogen peroxide (R04178, EC 1.3.3.15). Catalysed by protoporphyrinogen/coproporphyrinogen III oxidase: hemY (BGLY_1128).
(8) Coproporphyrin III <=> Fe-coproporphyrin III. Fe-coproporphyrin III + 2 H+ <=> Coproporphyrin III + Fe2+ (R11329, EC 4.99.1.9). Catalysed by protoporphyrin/coproporphyrin ferrochelatase: hemH (BGLY_1127), BGLY_4479.
(9) Fe-coproporphyrin III <=> Heme. Fe-coproporphyrin III + 2 Hydrogen peroxide <=> Heme + 2 CO2 + 4 H2O (R11522, EC 1.3.98.5). Catalysed by hydrogen peroxide-dependent heme synthase: BGLY_4402.

## Thiamine biosynthesis, prokaryotes, AIR (+ DXP/glycine) => TMP/TPP (module M00895, complete in this genome)
(1) Sulfur-carrier protein <=> Adenylyl-[sulfur-carrier protein]. Sulfur-carrier protein + ATP <=> Adenylyl-[sulfur-carrier protein] + Diphosphate (R07459, EC 2.7.7.73). Catalysed by sulfur carrier protein ThiS adenylyltransferase: thiF (BGLY_1283).
(2) Adenylyl-[sulfur-carrier protein] <=> Thiocarboxy-[sulfur-carrier protein]. [Enzyme]-S-sulfanylcysteine + Adenylyl-[sulfur-carrier protein] + Reduced acceptor <=> AMP + Thiocarboxy-[sulfur-carrier protein] + [Enzyme]-cysteine + Acceptor (R07461, EC 2.8.1.4). Catalysed by tRNA uracil 4-sulfurtransferase: thiI (BGLY_3487).
(3) New starting compound: Glycine <=> Iminoglycine. Glycine + Oxygen <=> Iminoglycine + Hydrogen peroxide (R07463, EC 1.4.3.19). Catalysed by glycine oxidase: BGLY_1280.
(4) 1-Deoxy-D-xylulose 5-phosphate + Iminoglycine + Thiocarboxy-[sulfur-carrier protein] <=> 2-[(2R,5Z)-2-Carboxy-4-methylthiazol-5(2H)-ylidene]ethyl phosphate. 1-Deoxy-D-xylulose 5-phosphate + Iminoglycine + Thiocarboxy-[sulfur-carrier protein] <=> 2-[(2R,5Z)-2-Carboxy-4-methylthiazol-5(2H)-ylidene]ethyl phosphate + Sulfur-carrier protein + 2 H2O (R10247, EC 2.8.1.10). Catalysed by thiazole synthase: thiG (BGLY_1282).
(5) 2-[(2R,5Z)-2-Carboxy-4-methylthiazol-5(2H)-ylidene]ethyl phosphate <=> 2-(2-Carboxy-4-methylthiazol-5-yl)ethyl phosphate (R09977, EC 5.3.99.10). Catalysed by thiazole tautomerase (transcriptional regulator TenI): BGLY_1279.
(6) New starting compound: Aminoimidazole ribotide <=> 4-Amino-2-methyl-5-(phosphooxymethyl)pyrimidine. Aminoimidazole ribotide + S-Adenosyl-L-methionine <=> 4-Amino-2-methyl-5-(phosphooxymethyl)pyrimidine + 5'-Deoxyadenosine + L-Methionine + Formate + CO (R03472, EC 4.1.99.17). Catalysed by phosphomethylpyrimidine synthase: thiC (BGLY_0957).
(7) 4-Amino-2-methyl-5-(phosphooxymethyl)pyrimidine <=> 4-Amino-5-hydroxymethyl-2-methylpyrimidine diphosphate. ATP + 4-Amino-2-methyl-5-(phosphooxymethyl)pyrimidine <=> ADP + 4-Amino-5-hydroxymethyl-2-methylpyrimidine diphosphate (R04509, EC 2.7.4.7). Catalysed by hydroxymethylpyrimidine/phosphomethylpyrimidine kinase: BGLY_1284.
(8) 4-Amino-5-hydroxymethyl-2-methylpyrimidine diphosphate + 2-(2-Carboxy-4-methylthiazol-5-yl)ethyl phosphate <=> Thiamin monophosphate. 4-Amino-5-hydroxymethyl-2-methylpyrimidine diphosphate + 2-(2-Carboxy-4-methylthiazol-5-yl)ethyl phosphate <=> Thiamin monophosphate + Diphosphate + CO2 (R10712, EC 2.5.1.3). Catalysed by thiamine-phosphate pyrophosphorylase: BGLY_4447.
(9) Thiamin monophosphate <=> Thiamin diphosphate. ATP + Thiamin monophosphate <=> ADP + Thiamin diphosphate (R00617, EC 2.7.4.16). Catalysed by thiamine-monophosphate kinase: BGLY_0636.

## Deoxyribonucleotide biosynthesis, ADP/GDP/CDP/UDP => dATP/dGTP/dCTP/dUTP (module M00053, complete in this genome)
(1) ADP <=> dADP. dADP + Thioredoxin disulfide + H2O <=> Thioredoxin + ADP (R02017, EC 1.17.4.1). Catalysed by ribonucleoside-diphosphate reductase alpha chain: nrdE1 (BGLY_1510), bnrdE (BGLY_2061), nrdE2 (BGLY_2175); ribonucleoside-diphosphate reductase beta chain: nrdF1 (BGLY_1512), yosP (BGLY_2063), nrdF2 (BGLY_2176).
(2) dADP <=> dATP. ATP + dADP <=> ADP + dATP (R01137, EC 2.7.4.6). Catalysed by nucleoside-diphosphate kinase: ndk (BGLY_2683).
(3) New starting compound: GDP <=> dGDP. dGDP + Thioredoxin disulfide + H2O <=> GDP + Thioredoxin (R02019, EC 1.17.4.1). Catalysed by ribonucleoside-diphosphate reductase alpha chain: nrdE1, bnrdE, nrdE2; ribonucleoside-diphosphate reductase beta chain: nrdF1, yosP, nrdF2.
(4) dGDP <=> dGTP. ATP + dGDP <=> ADP + dGTP (R01857, EC 2.7.4.6). Catalysed by nucleoside-diphosphate kinase: ndk.
(5) New starting compound: CDP <=> dCDP. dCDP + Thioredoxin disulfide + H2O <=> Thioredoxin + CDP (R02024, EC 1.17.4.1). Catalysed by ribonucleoside-diphosphate reductase alpha chain: nrdE1, bnrdE, nrdE2; ribonucleoside-diphosphate reductase beta chain: nrdF1, yosP, nrdF2.
(6) dCDP <=> dCTP. ATP + dCDP <=> ADP + dCTP (R02326, EC 2.7.4.6). Catalysed by nucleoside-diphosphate kinase: ndk.
(7) New starting compound: UDP <=> dUDP. dUDP + Thioredoxin disulfide + H2O <=> Thioredoxin + UDP (R02018, EC 1.17.4.1). Catalysed by ribonucleoside-diphosphate reductase alpha chain: nrdE1, bnrdE, nrdE2; ribonucleoside-diphosphate reductase beta chain: nrdF1, yosP, nrdF2.
(8) dUDP <=> dUTP. ATP + dUDP <=> ADP + dUTP (R02331, EC 2.7.4.6). Catalysed by nucleoside-diphosphate kinase: ndk.

## Siroheme biosynthesis, glutamyl-tRNA => siroheme (module M00846, complete in this genome)
(1) L-Glutamyl-tRNA(Glu) <=> (S)-4-Amino-5-oxopentanoate. Reaction R04109 (hemA), as in step 1 of module M00926.
(2) (S)-4-Amino-5-oxopentanoate <=> 5-Aminolevulinate. Reaction R02272 (hemL1, hemL2), as in step 2 of module M00926.
(3) 5-Aminolevulinate <=> Porphobilinogen. Reaction R00036 (hemB), as in step 3 of module M00926.
(4) Porphobilinogen <=> Hydroxymethylbilane. Reaction R00084 (hemC), as in step 4 of module M00926.
(5) Hydroxymethylbilane <=> Uroporphyrinogen III. Reaction R03165 (hemD, BGLY_3272, BGLY_0501), as in step 5 of module M00926.
(6) Uroporphyrinogen III <=> Precorrin 2. 2 S-Adenosyl-L-methionine + Uroporphyrinogen III <=> 2 S-Adenosyl-L-homocysteine + Precorrin 2 (R03194, EC 2.1.1.107). Catalysed by uroporphyrin-III C-methyltransferase: sumT (BGLY_1776); uroporphyrinogen III methyltransferase / synthase: BGLY_0501.
(7) Precorrin 2 <=> Sirohydrochlorin. Precorrin 2 + NAD+ <=> Sirohydrochlorin + NADH + H+ (R03947, EC 1.3.1.76). Catalysed by precorrin-2 dehydrogenase: BGLY_1778.
(8) Sirohydrochlorin <=> Siroheme. Siroheme + 2 H+ <=> Fe2+ + Sirohydrochlorin (R02864, EC 4.99.1.4). Catalysed by sirohydrochlorin ferrochelatase: sirB (BGLY_1777).

## PreQ1 biosynthesis, GTP => 7-Aminomethyl-7-deazaguanine (module M00988, complete in this genome)
(1) GTP <=> Formamidopyrimidine nucleoside triphosphate. Reaction R00428 (folE, folE2), as in step 1 of module M00126.
(2) Formamidopyrimidine nucleoside triphosphate <=> 2,5-Diaminopyrimidine nucleoside triphosphate. Reaction R05046 (folE, folE2), as in step 2 of module M00126.
(3) 2,5-Diaminopyrimidine nucleoside triphosphate <=> 2,5-Diamino-6-(5'-triphosphoryl-3',4'-trihydroxy-2'-oxopentyl)-amino-4-oxopyrimidine. Reaction R05048 (folE, folE2), as in step 3 of module M00126.
(4) 2,5-Diamino-6-(5'-triphosphoryl-3',4'-trihydroxy-2'-oxopentyl)-amino-4-oxopyrimidine <=> 7,8-Dihydroneopterin 3'-triphosphate. Reaction R04639 (folE, folE2), as in step 4 of module M00126.
(5) 7,8-Dihydroneopterin 3'-triphosphate <=> 6-Carboxy-5,6,7,8-tetrahydropterin. 7,8-Dihydroneopterin 3'-triphosphate + H2O <=> 6-Carboxy-5,6,7,8-tetrahydropterin + Acetaldehyde + Triphosphate (R09959, EC 4.1.2.50). Catalysed by 6-pyruvoyltetrahydropterin/6-carboxytetrahydropterin synthase: queD (BGLY_1466), BGLY_2486.
(6) 6-Carboxy-5,6,7,8-tetrahydropterin <=> 7-Carboxy-7-carbaguanine. 6-Carboxy-5,6,7,8-tetrahydropterin <=> 7-Carboxy-7-carbaguanine + Ammonia (R10002, EC 4.3.99.3). Catalysed by 7-carboxy-7-deazaguanine synthase: queE (BGLY_1467), BGLY_2475.
(7) 7-Carboxy-7-carbaguanine <=> 7-Cyano-7-carbaguanine. 2 ATP + Ammonia + 7-Carboxy-7-carbaguanine <=> 2 AMP + 2 Diphosphate + 7-Cyano-7-carbaguanine (R09978, EC 6.3.4.20). Catalysed by 7-cyano-7-deazaguanine synthase: queC (BGLY_1465), BGLY_2474.
(8) 7-Cyano-7-carbaguanine <=> 7-Aminomethyl-7-carbaguanine. 7-Aminomethyl-7-carbaguanine + 2 NADP+ <=> 7-Cyano-7-carbaguanine + 2 NADPH + 2 H+ (R07605, EC 1.7.1.13). Catalysed by 7-cyano-7-deazaguanine reductase: queF (BGLY_1468).

## Methylcitrate cycle (module M00982, complete in this genome)
(1) Oxaloacetate + Propanoyl-CoA <=> 2-Methylcitrate. 2-Methylcitrate + CoA <=> Propanoyl-CoA + Oxaloacetate + H2O (R00931, EC 2.3.3.5). Catalysed by 2-methylcitrate synthase: citZ.
(2) 2-Methylcitrate <=> 2-Methyl-trans-aconitate. Reaction R11263. No gene is listed for this step.
(3) 2-Methyl-trans-aconitate <=> (Z)-But-2-ene-1,2,3-tricarboxylate (R11264, EC 5.3.3.-). Catalysed by 2-methylaconitate isomerase: BGLY_2136.
* Alternative to steps 2-3: 2-Methylcitrate <=> (Z)-But-2-ene-1,2,3-tricarboxylate. 2-Methylcitrate <=> (Z)-But-2-ene-1,2,3-tricarboxylate + H2O (R04424, EC 4.2.1.79). Catalysed by 2-methylcitrate dehydratase: prpD (BGLY_4499).
(4) (Z)-But-2-ene-1,2,3-tricarboxylate <=> (2S,3R)-3-Hydroxybutane-1,2,3-tricarboxylate. (2S,3R)-3-Hydroxybutane-1,2,3-tricarboxylate <=> (Z)-But-2-ene-1,2,3-tricarboxylate + H2O (R04425, EC 4.2.1.99). Catalysed by aconitate hydratase A / 2-methylisocitrate dehydratase: citB.
(5) (2S,3R)-3-Hydroxybutane-1,2,3-tricarboxylate <=> Succinate. (2S,3R)-3-Hydroxybutane-1,2,3-tricarboxylate <=> Pyruvate + Succinate (R00409, EC 4.1.3.30). Catalysed by isocitrate/methylisocitrate lyase: BGLY_4599; methylisocitrate lyase: yqiQ (BGLY_4498).
(6) Succinate <=> Fumarate. Reaction R02164 (sdhA, sdhB, sdhC), as in step 8 of module M00009.
(7) Fumarate <=> (S)-Malate. Reaction R01082 (fumC), as in step 9 of module M00009.
(8) (S)-Malate <=> Oxaloacetate. Reaction R00342 (mdh), as in step 10 of module M00009.

## Shikimate pathway, phosphoenolpyruvate + erythrose-4P => chorismate (module M00022, complete in this genome)
(1) Phosphoenolpyruvate + D-Erythrose 4-phosphate <=> 2-Dehydro-3-deoxy-D-arabino-heptonate 7-phosphate. Phosphoenolpyruvate + D-Erythrose 4-phosphate + H2O <=> 2-Dehydro-3-deoxy-D-arabino-heptonate 7-phosphate + Orthophosphate (R01826, EC 2.5.1.54). Catalysed by 3-deoxy-7-phosphoheptulonate synthase / chorismate mutase: aroA2 (BGLY_3524).
(2) 2-Dehydro-3-deoxy-D-arabino-heptonate 7-phosphate <=> 3-Dehydroquinate. 2-Dehydro-3-deoxy-D-arabino-heptonate 7-phosphate <=> 3-Dehydroquinate + Orthophosphate (R03083, EC 4.2.3.4). Catalysed by 3-dehydroquinate synthase: aroB (BGLY_2680).
(3) 3-Dehydroquinate <=> 3-Dehydroshikimate. 3-Dehydroquinate <=> 3-Dehydroshikimate + H2O (R03084, EC 4.2.1.10). Catalysed by 3-dehydroquinate dehydratase I: BGLY_0955; 3-dehydroquinate dehydratase II: aroQ (BGLY_2895).
(4) 3-Dehydroshikimate <=> Shikimate. Shikimate + NADP+ <=> 3-Dehydroshikimate + NADPH + H+ (R02413, EC 1.1.1.25). Catalysed by shikimate dehydrogenase: aroE (BGLY_3027).
(5) Shikimate <=> Shikimate 3-phosphate. ATP + Shikimate <=> ADP + Shikimate 3-phosphate (R02412, EC 2.7.1.71). Catalysed by shikimate kinase: BGLY_0378.
(6) Shikimate 3-phosphate <=> 5-O-(1-Carboxyvinyl)-3-phosphoshikimate. Phosphoenolpyruvate + Shikimate 3-phosphate <=> Orthophosphate + 5-O-(1-Carboxyvinyl)-3-phosphoshikimate (R03460, EC 2.5.1.19). Catalysed by 3-phosphoshikimate 1-carboxyvinyltransferase: aroA1 (BGLY_2670).
(7) 5-O-(1-Carboxyvinyl)-3-phosphoshikimate <=> Chorismate. 5-O-(1-Carboxyvinyl)-3-phosphoshikimate <=> Chorismate + Orthophosphate (R01714, EC 4.2.3.5). Catalysed by chorismate synthase: aroC (BGLY_2681).

## Pyrimidine deoxyribonucleotide biosynthesis, UDP => dTTP (module M00938, complete in this genome)
(1) UDP <=> dUDP. Reaction R02018 (nrdE1, bnrdE, nrdE2, nrdF1, yosP, nrdF2), as in step 7 of module M00053.
(2) dUDP <=> dUTP. Reaction R02331 (ndk), as in step 8 of module M00053.
(3) dUTP <=> dUMP. dUTP + H2O <=> dUMP + Diphosphate (R02100, EC 3.6.1.23). Catalysed by dUTP diphosphatase: BGLY_1513, yncF1 (BGLY_2068), yncF2 (BGLY_2218).
